One subsystem of Aliivibrio_salmonicida_A_A32_bc76_testmultiplegenomes (TheMEMOLab/SalmonMicrobialGenomeAtlas_SMGA), a genome-scale metabolic model of Aliivibrio salmonicida: 3 reactions and 8 genes.
The model file names no subsystems; reactions are grouped by the subsystem or pathway that their identifiers have in BiGG, VMH, KEGG or MetaCyc, so a group may be only a fragment of its pathway.

1. ATP glycerol 3 phosphotransferase, EC 2.7.1.30
   ATP + Glycerol -> H+ + ADP + Glycerol 3-phosphate  (cytosol)
   Genes: Aliivibrio_salmonicida_A_A32_bc76__testmultiplegenomes.RAST.CDS.3607

2. Glycerol NAD plus oxidoreductase, EC 1.1.1.-, 1.1.1.1, 1.1.1.21
   NAD+ + Glycerol <-> H+ + NADH + D-Glyceraldehyde  (cytosol)
   Genes: Aliivibrio_salmonicida_A_A32_bc76__testmultiplegenomes.RAST.CDS.1668 or Aliivibrio_salmonicida_A_A32_bc76__testmultiplegenomes.RAST.CDS.1568 or Aliivibrio_salmonicida_A_A32_bc76__testmultiplegenomes.RAST.CDS.1883 or Aliivibrio_salmonicida_A_A32_bc76__testmultiplegenomes.RAST.CDS.1667

3. D Glyceraldehyde NAD plus oxidoreductase, EC 1.2.1.3
   H2O + NAD+ + D-Glyceraldehyde -> 2 H+ + NADH + glyc_R  (cytosol)
   Genes: Aliivibrio_salmonicida_A_A32_bc76__testmultiplegenomes.RAST.CDS.1670 or Aliivibrio_salmonicida_A_A32_bc76__testmultiplegenomes.RAST.CDS.892 or Aliivibrio_salmonicida_A_A32_bc76__testmultiplegenomes.RAST.CDS.130

Genes: Aliivibrio_salmonicida_A_A32_bc76__testmultiplegenomes.RAST.CDS.3607, Aliivibrio_salmonicida_A_A32_bc76__testmultiplegenomes.RAST.CDS.1668, Aliivibrio_salmonicida_A_A32_bc76__testmultiplegenomes.RAST.CDS.1568, Aliivibrio_salmonicida_A_A32_bc76__testmultiplegenomes.RAST.CDS.1883, Aliivibrio_salmonicida_A_A32_bc76__testmultiplegenomes.RAST.CDS.1667, Aliivibrio_salmonicida_A_A32_bc76__testmultiplegenomes.RAST.CDS.1670, Aliivibrio_salmonicida_A_A32_bc76__testmultiplegenomes.RAST.CDS.892, Aliivibrio_salmonicida_A_A32_bc76__testmultiplegenomes.RAST.CDS.130

Subsystem: Glycerolipid metabolism